Cardiolipin Biosynthesis CL(a-13:0/i-14:0/20:0/i-24:0) (SMP0498124)

Organism: Mus musculus
Category: Metabolite Pathway / Metabolic

Description:
Cardiolipin (CL) is an important component of the inner mitochondrial membrane where it constitutes about 20% of the total lipid composition. It is essential for the optimal function of numerous enzymes that are involved in mitochondrial energy metabolism (Wikipedia). Cardiolipin biosynthesis occurs mainly in the mitochondria, but there also exists an alternative synthesis route for CDP-diacylglycerol that takes place in the endoplasmic reticulum. This second route may supplement this pathway. All membrane-localized enzymes are coloured dark green in the image. First, dihydroxyacetone phosphate (or glycerone phosphate) from glycolysis is used by the cytosolic enzyme glycerol-3-phosphate dehydrogenase [NAD(+)] to synthesize sn-glycerol 3-phosphate. Second, the mitochondrial outer membrane enzyme glycerol-3-phosphate acyltransferase esterifies an acyl-group to the sn-1 position of sn-glycerol 3-phosphate to form 1-acyl-sn-glycerol 3-phosphate (lysophosphatidic acid or LPA). Third, the enzyme 1-acyl-sn-glycerol-3-phosphate acyltransferase converts LPA into phosphatidic acid (PA or 1,2-diacyl-sn-glycerol 3-phosphate) by esterifying an acyl-group to the sn-2 position of the glycerol backbone. PA is then transferred to the inner mitochondrial membrane to continue cardiolipin synthesis. Fourth, magnesium-dependent phosphatidate cytidylyltransferase catalyzes the conversion of PA into CDP-diacylglycerol. Fifth, CDP-diacylglycerol--glycerol-3-phosphate 3-phosphatidyltransferase synthesizes phosphatidylglycerophosphate (PGP). Sixth, phosphatidylglycerophosphatase and protein-tyrosine phosphatase dephosphorylates PGP to form phosphatidylglycerol (PG). Last, cardiolipin synthase catalyzes the synthesis of cardiolipin by transferring a phosphatidyl group from a second CDP-diacylglycerol to PG. It requires a divalent metal cation cofactor.

Proteins:
Glycerol-3-phosphate dehydrogenase [NAD(+)], cytoplasmic (Gpd1, P13707); Glycerol-3-phosphate dehydrogenase [NAD(+)], cytoplasmic (Gpd1, Q5DTS5); 1-Acyl-sn-glycerol-3-phosphate acyltransferase epsilon (Agpat5, Q9D1E8); 1-acyl-sn-glycerol-3-phosphate acyltransferase epsilon (Agpat5, Q8CGN6); Phosphatidate cytidylyltransferase 2 (Cds2, Q99L43); Phosphatidate cytidylyltransferase 2 (Cds2, Q6NSU1); CDP-diacylglycerol--glycerol-3-phosphate 3-phosphatidyltransferase, mitochondrial (Pgs1, Q8BHF7); CDP-diacylglycerol--glycerol-3-phosphate 3-phosphatidyltransferase, mitochondrial (Pgs1, Q8R4R7); Phosphatidylglycerophosphatase and protein-tyrosine phosphatase 1 (Ptpmt1, Q66GT5); Phosphatidylglycerophosphatase and protein-tyrosine phosphatase 1 (Ptpmt1, Q9D622); Glycerol-3-phosphate acyltransferase; Cardiolipin synthase

Genes in the diagram:
Gpam, Crls1

Metabolites:
Anteisotridecanoyl-CoA; CDP-DG(a-13:0/i-14:0); Coenzyme A; Cytidine monophosphate; Cytidine triphosphate; Dihydroxyacetone phosphate; Glycerol 3-phosphate; Hydrogen Ion; Isotetradecanoyl-CoA; LysoPA(a-13:0/0:0); NAD; NADH; PA(a-13:0/i-14:0); PG(16:0/16:0); PGP(a-13:0/i-14:0); Phosphate; Pyrophosphate; Water

Reactions among these elements:
1. Dihydroxyacetone phosphate + NADH => Glycerol 3-phosphate + NAD; enzyme: Glycerol-3-phosphate dehydrogenase [NAD(+)], cytoplasmic (Gpd1)
2. Anteisotridecanoyl-CoA + Glycerol 3-phosphate => Coenzyme A + LysoPA(a-13:0/0:0); enzyme: Glycerol-3-phosphate acyltransferase
3. LysoPA(a-13:0/0:0) + Isotetradecanoyl-CoA => PA(a-13:0/i-14:0) + Coenzyme A; enzyme: 1-Acyl-sn-glycerol-3-phosphate acyltransferase epsilon
4. Cytidine triphosphate + PA(a-13:0/i-14:0) => Pyrophosphate + CDP-DG(a-13:0/i-14:0); enzyme: Phosphatidate cytidylyltransferase 2
5. CDP-DG(a-13:0/i-14:0) + Glycerol 3-phosphate => PGP(a-13:0/i-14:0) + Cytidine monophosphate; enzyme: CDP-diacylglycerol--glycerol-3-phosphate 3-phosphatidyltransferase, mitochondrial

References:
PMID 3027100, PMID 3755721, PMID 3015943, PMID 1721057, PMID 16682971, PMID 16141072